Transport, extracellular in an organism or community that the file does not name
Subsystem of annotated_genome (rafaefarrukh/BSc_Thesis), a genome-scale metabolic model of an organism or community that the file does not name. It holds 12 reactions and 12 genes.
The model file names no subsystems; reactions are grouped by the subsystem or pathway that their identifiers have in BiGG, VMH, KEGG or MetaCyc, so a group may be only a fragment of its pathway.

- Ca2+ [cytosol] + H+ [extracellular space] ⇌ Ca2+ [extracellular space] + H+ [cytosol]. calcium transport in/out via proton antiporter (EC 2.A.19.-.-), encoded by BHNFPM_00695_gene. MetaNetX MNXR96437.
- H+ [extracellular space] + Citrate [extracellular space] ⇌ H+ [cytosol] + Citrate [cytosol]. Transport of citrate, extracellular (EC 2.A.1.6.-), encoded by BHNFPM_03309_gene and BHNFPM_03999_gene. MetaNetX MNXR96746.
- H+ [cytosol] + Na+ [extracellular space] ⇌ H+ [extracellular space] + Na+ [cytosol]. Proton sodium antiport, encoded by (BHNFPM_01746_gene and BHNFPM_03460_gene and BHNFPM_03491_gene and BHNFPM_00296_gene and BHNFPM_00584_gene and BHNFPM_00325_gene) or (BHNFPM_01787_gene and BHNFPM_03962_gene). MetaNetX MNXR101803.
- Phosphate [extracellular space] + 3 Na+ [extracellular space] → Phosphate [cytosol] + 3 Na+ [cytosol]. phosphate transport in/out via three Na+ symporter (EC 2.A.58.-.-), encoded by BHNFPM_02938_gene. MetaNetX MNXR102874.
- S-Adenosyl-L-methionine [extracellular space] + H+ [extracellular space] → S-Adenosyl-L-methionine [cytosol] + H+ [cytosol]. S-adenosylmethionine permease SAM3, no gene assigned. MetaNetX MNXR95810.
- H+ [extracellular space] + Deoxyadenosine [extracellular space] → Deoxyadenosine [cytosol] + H+ [cytosol]. Transport of deoxyadenosine, extracellular, no gene assigned. MetaNetX MNXR97080.
- TTP [extracellular space] → TTP [cytosol]. dTTP reversible uniport, no gene assigned. MetaNetX MNXR142354.
- L-Arginine [extracellular space] + H+ [extracellular space] → L-Arginine [cytosol] + H+ [cytosol]. ARGt2, no gene assigned. MetaNetX MNXR95953.
- H+ [extracellular space] + 5-Aminolevulinate [extracellular space] → H+ [cytosol] + 5-Aminolevulinate [cytosol]. GABA-specific permease, no gene assigned. MetaNetX MNXR95061.
- NADP [extracellular space] → NADP [cytosol]. NADP transporter, no gene assigned. MetaNetX MNXR101896.
- H+ [extracellular space] + Guanosine [extracellular space] → H+ [cytosol] + Guanosine [cytosol]. Guanosine ion-coupled transport, no gene assigned. MetaNetX MNXR100434.
- H2O [cytosol] + ATP [cytosol] + K+ [extracellular space] + Na+ [cytosol] → ADP [cytosol] + Phosphate [cytosol] + H+ [cytosol] + K+ [cytosol] + Na+ [extracellular space]. Na+/K+-exchanging ATPase, no gene assigned. MetaNetX MNXR102074.